AP022324 (sDiegoMart/coralme): Pyrimidine catabolism
Organism: an organism or community that the file does not name
3 reactions and 4 genes.
The model file names no subsystems; reactions are grouped by the subsystem or pathway that their identifiers have in BiGG, VMH, KEGG or MetaCyc, so a group may be only a fragment of its pathway.

1. Dihydropyrimidinase (5,6-dihydrouracil), EC 3.5.2.2
   H2O + 5,6-dihydrouracil -> H+ + N-Carbamoyl-beta-alanine  (cytosol)
   Genes: G_PA14_05770

2. B-ureidopropionase, EC 3.5.1.6, 3.5.1.87
   H2O + 2 H+ + N-Carbamoyl-beta-alanine -> Ammonium + CO2 + Beta-Alanine  (cytosol)
   Genes: G_PA14_05810

3. Dihydrouracil dehydrogenase (NADP), EC 1.3.1.2, 1.3.1.1, 1.4.1.13, 1.4.1.14
   NADP+ + 5,6-dihydrouracil <-> H+ + NADPH + Uracil  (cytosol)
   Genes: G_PA14_05740 and G_PA14_05750

Genes: G_PA14_05770, G_PA14_05740, G_PA14_05750, G_PA14_05810